Flavonoid biosynthesis in Bradyrhizobium japonicum (strain USDA 110)
Subsystem of Path2Models BMID000000140454, a genome-scale metabolic model of Bradyrhizobium japonicum (strain USDA 110). It holds 3 reactions and 2 genes.
The model assigns no subsystems; reactions are grouped by the KEGG pathway of their KEGG reaction, so a group may be only a fragment of its pathway. Arrows are two-way because the pipeline did not curate directions.

reaction | equation | compartment | EC | gene rule | PMID
MNXR7099_i: cis-3,4-leucopelargonidin:NADP+ 4-oxidoreductase | 2 H(+) + (+)-dihydrokaempferol + NADPH <-> H(+) + cis-3,4-leucopelargonidin + NADP(+) | intracellular | 1.1.1.219 | MetaCyc_GJEJ_5879_MONOMER or MetaCyc_GJEJ_6614_MONOMER | -
MNXR58674_i: leucodelphinidin:NADP+ 4-oxidoreductase | 2 H(+) + (+)-dihydromyricetin + NADPH <-> H(+) + (2R,3S,4S)-leucodelphinidin + NADP(+) | intracellular | 1.1.1.219 | MetaCyc_GJEJ_5879_MONOMER or MetaCyc_GJEJ_6614_MONOMER | -
MNXR15391_i: leucocyanidin:NADP+ 4-oxidoreductase | H(+) + (2R,3S,4S)-leucocyanidin + NADP(+) <-> 2 H(+) + NADPH + (+)-taxifolin | intracellular | 1.1.1.219 | MetaCyc_GJEJ_5879_MONOMER or MetaCyc_GJEJ_6614_MONOMER | -

Genes: MetaCyc_GJEJ_5879_MONOMER, MetaCyc_GJEJ_6614_MONOMER